One subsystem of Path2Models BMID000000142432, a genome-scale metabolic model of Mycobacterium intracellulare (strain ATCC 13950 / DSM 43223 / JCM 6384 / NCTC 13025 / 3600): 4 reactions and 5 genes.
The model assigns no subsystems; reactions are grouped by the KEGG pathway of their KEGG reaction, so a group may be only a fragment of its pathway. Arrows are two-way because the pipeline did not curate directions.

- H(+) + 4-maleylacetoacetate <-> homogentisate + dioxygen in the intracellular. Homogentisate:oxygen 1,2-oxidoreductase (decyclizing) (EC 1.13.11.5), encoded by OCU_RS43795 [OCU_38710].
- H(+) + H2O + 2-phenylacetamide <-> H(+) + NH4(+) + phenylacetate in the intracellular. 2-phenylacetamide amidohydrolase (EC 3.5.1.4), encoded by OCU_RS32595 [OCU_15590] or OCU_RS34875 [OCU_20260] or OCU_RS42375 [OCU_35820].
- H2O + acrylamide <-> acrylate + NH4(+) in the intracellular. R05551 (EC 3.5.1.4, 3.5.1.49), encoded by OCU_RS32595 [OCU_15590] or OCU_RS34875 [OCU_20260] or OCU_RS42375 [OCU_35820].
- H(+) + 2 H2O + acrylonitrile <-> H(+) + acrylate + NH4(+) in the intracellular. Acrylonitrile aminohydrolase (EC 3.5.5.1, 3.5.5.5, 3.5.5.7), encoded by OCU_RS44610 [OCU_40410].

Genes: OCU_RS43795, OCU_RS32595, OCU_RS34875, OCU_RS42375, OCU_RS44610

Subsystem: Styrene degradation